Benzoate degradation in Sulfolobus acidocaldarius Ron12/I
Subsystem of Path2Models BMID000000142769, a genome-scale metabolic model of Sulfolobus acidocaldarius Ron12/I. It holds 4 reactions and 10 genes.
The model assigns no subsystems; reactions are grouped by the KEGG pathway of their KEGG reaction, so a group may be only a fragment of its pathway. Arrows are two-way because the pipeline did not curate directions.

1. Acetyl-CoA:acetyl-CoA C-acetyltransferase (MNXR341_i), EC 2.3.1.16, 2.3.1.9
   CoA + acetoacetyl-CoA(4-) <-> 2 acetyl-CoA(4-)  (intracellular)
   Genes: SACRON12I_RS04600 or SACRON12I_RS05310 or SACRON12I_RS05345 or SACRON12I_RS10680 or SACRON12I_RS10790 or SACRON12I_RS10795 or SACRON12I_RS11070
   KEGG R00238

2. 4-Carboxymuconolactone carboxy-lyase (MNXR228_i), EC 4.1.1.44
   H(+) + 2-(carboxylatomethyl)-5-oxo-2,5-dihydro-2-furoate(2-) <-> CO(2) + 5-oxo-4,5-dihydro-2-furylacetate  (intracellular)
   Genes: SACRON12I_RS08690
   KEGG R03470

3. (S)-3-Hydroxybutanoyl-CoA hydro-lyase (MNXR1863_i), EC 4.2.1.-, 4.2.1.116, 4.2.1.17, 4.2.1.55
   H2O + crotonoyl-CoA(4-) <-> (S)-3-hydroxybutanoyl-CoA(4-)  (intracellular)
   Genes: SACRON12I_RS05285 or SACRON12I_RS10725
   KEGG R03026

4. (S)-3-Hydroxybutanoyl-CoA:NADP+ oxidoreductase (MNXR5688_i), EC 1.1.1.157, 1.1.1.35
   H(+) + acetoacetyl-CoA(4-) + NADPH <-> (S)-3-hydroxybutanoyl-CoA(4-) + NADP(+)  (intracellular)
   Genes: SACRON12I_RS05285 or SACRON12I_RS10725
   KEGG R01976